One subsystem of Path2Models BMID000000142158, a genome-scale metabolic model of Meiothermus ruber (strain ATCC 35948 / DSM 1279 / VKM B-1258 / 21): 2 reactions and 2 genes.
The model assigns no subsystems; reactions are grouped by the KEGG pathway of their KEGG reaction, so a group may be only a fragment of its pathway. Arrows are two-way because the pipeline did not curate directions.

- (R)-3-hydroxybutanoate + NAD(+) ⇌ H(+) + NADH(2-) + acetoacetate in the intracellular. (R)-3-Hydroxybutanoate:NAD+ oxidoreductase (EC 1.1.1.30), encoded by MetaCyc_GI6U_1721_MONOMER.
- acetoacetate + acetyl-CoA(4-) ⇌ (3S)-3-hydroxy-3-methylglutaryl-CoA(5-) in the intracellular. (S)-3-hydroxy-3-methylglutaryl-CoA acetoacetate-lyase (acetyl-CoA-forming) (EC 4.1.3.4), encoded by MetaCyc_GI6U_2307_MONOMER.

Genes: MetaCyc_GI6U_1721_MONOMER, MetaCyc_GI6U_2307_MONOMER

Subsystem: Synthesis and degradation of ketone bodies